AGORA2 Enterococcus faecalis Pan7: Ubiquinone and other terpenoid-quinone biosynthesis
Organism: Enterococcus faecalis Pan7
24 reactions and 11 genes.

1. Chorismate pyruvate lyase, EC 4.1.3.40
   chorismate => 4-hydroxybenzoate + Pyruvate  (cytosol)

2. Hydroxybenzoate octaprenyltransferase, EC 2.5.1.39
   4-hydroxybenzoate + all-trans-Octaprenyl diphosphate => 3-Octaprenyl-4-hydroxybenzoate + Diphosphate  (cytosol)

3. Octaprenyl-hydroxybenzoate decarboxylase, EC 4.1.1.-
   3-Octaprenyl-4-hydroxybenzoate + H+ => 2-Octaprenylphenol + CO2  (cytosol)

4. 2-Octaprenylphenol hydroxylase (anaerobic)
   2-Octaprenylphenol + 2 ATP + 3 H2O + NAD+ => 2-Octaprenyl-6-hydroxyphenol + 2 ADP + 3 H+ + NADH + 2 phosphate  (cytosol)

5. 2-octaprenyl-6-hydroxyphenol methylase, EC 2.1.1.222, 2.1.1.64
   2-Octaprenyl-6-hydroxyphenol + S-Adenosyl-L-methionine => 2-Octaprenyl-6-methoxyphenol + S-Adenosyl-L-homocysteine + H+  (cytosol)

6. 2-octaprenyl-6-methoxyphenol hydroxylase (anaerobic), EC 1.14.13.-
   2-Octaprenyl-6-methoxyphenol + 2 ATP + 3 H2O + NAD+ => 2-Octaprenyl-6-methoxy-1,4-benzoquinol + 2 ADP + 3 H+ + NADH + 2 phosphate  (cytosol)

7. 2-Octaprenyl-6-methoxy-benzoquinol methylase, EC 2.1.1.201
   2-Octaprenyl-6-methoxy-1,4-benzoquinol + S-Adenosyl-L-methionine => 2-Octaprenyl-3-methyl-6-methoxy- 1,4-benzoquinol + S-Adenosyl-L-homocysteine + H+  (cytosol)

8. 2-Octaprenyl-3-methyl-6-methoxy-1,4-benzoquinol hydroxylase (anaerobic), EC 1.14.13.-
   2-Octaprenyl-3-methyl-6-methoxy- 1,4-benzoquinol + 2 ATP + 3 H2O + NAD+ => 2-Octaprenyl-3-methyl-5-hydroxy-6-methoxy-1,4-benzoquinol + 2 ADP + 3 H+ + NADH + 2 phosphate  (cytosol)

9. 3-Dimethylubiquinonol 3-methyltransferase, EC 2.1.1.64
   2-Octaprenyl-3-methyl-5-hydroxy-6-methoxy-1,4-benzoquinol + S-Adenosyl-L-methionine => S-Adenosyl-L-homocysteine + H+ + Ubiquinol-8  (cytosol)

10. S-adenosylmethione,2-demthylmenaquinone methyltransferase (menaquinone 7)
   S-Adenosyl-L-homocysteine + Menaquinol 7 + NADP+ => 2-Demethylmenaquinone 7 + S-Adenosyl-L-methionine + NADPH  (cytosol)

11. 1,4-dihydroxy-2-naphthoate polyprenyltransferase, EC 2.5.1.74
   2-Demethylmenaquinone 7 + CO2 + NADH + Diphosphate => 1,4-Dihydroxy-2-naphthoate + all-trans-Heptaprenyl diphosphate + NAD+  (cytosol)

12. 1,4-dihydroxy-2-naphthoate octaprenyltransferase
   1,4-Dihydroxy-2-naphthoate + all-trans-Octaprenyl diphosphate => 2-Demethylmenaquinone 8 + CO2 + H+ + Diphosphate  (cytosol)
   Genes: 1158666.3.1895.peg or 1158666.3.2851.peg

13. S-adenosylmethione:2-demthylmenaquinone methyltransferase (menaquinone 8)
   2-Demethylmenaquinone 8 + S-Adenosyl-L-methionine <=> S-Adenosyl-L-homocysteine + H+ + Menaquinone 8  (cytosol)

14. 1,4-dihydroxy-2-naphthoate octaprenyltransferase, EC 2.5.1.74
   1,4-Dihydroxy-2-naphthoate + H+ + all-trans-Octaprenyl diphosphate => 2-Demethylmenaquinol 8 + CO2 + Diphosphate  (cytosol)

15. S-adenosylmethione:2-demthylmenaquinole methyltransferase (menaquinone 8), EC 2.1.1.163
   2-Demethylmenaquinol 8 + S-Adenosyl-L-methionine => S-Adenosyl-L-homocysteine + H+ + Menaquinol 8  (cytosol)

16. 2 succinyl 6 hydroxy 2 4 cyclohexadiene 1 carboxylate synthase, EC 4.2.99.20, 2.2.1.9
   2-Oxoglutarate + H+ + Isochorismate <=> 2-Succinyl-6-hydroxy-2,4-cyclohexadiene-1-carboxylate + CO2 + Pyruvate  (cytosol)

17. O-succinylbenzoate-CoA synthase, EC 4.2.1.-
   2-Succinyl-6-hydroxy-2,4-cyclohexadiene-1-carboxylate => H2O + o-Succinylbenzoate  (cytosol)
   Genes: 1158666.3.470.peg or 1158666.3.870.peg

18. o-succinylbenzoate-CoA ligase, EC 6.2.1.26
   ATP + CoA + o-Succinylbenzoate => AMP + Diphosphate + O-Succinylbenzoyl-CoA  (cytosol)
   Genes: 1158666.3.466.peg

19. 1,4-dihydroxy-2-naphthoyl-CoA synthase
   H+ + O-Succinylbenzoyl-CoA => 1,4-Dihydroxy-2-naphthoyl-CoA + H2O  (cytosol)
   Genes: UMQ_RS05850

20. 1,4-dihydroxy-2-naphthoyl-CoA hydrolase
   1,4-Dihydroxy-2-naphthoyl-CoA + H2O => CoA + 1,4-Dihydroxy-2-naphthoate + H+  (cytosol)
   Genes: 1158666.3.464.peg

21. naphthoate synthase, EC 4.1.3.36
   O-Succinylbenzoyl-CoA => CoA + 1,4-Dihydroxy-2-naphthoate  (cytosol)
   Genes: 1158666.3.465.peg

22. isochorismate synthase, EC 5.4.99.6
   chorismate <=> Isochorismate  (cytosol)
   Genes: 1158666.3.467.peg

23. 2-succinyl-5-enolpyruvyl-6-hydroxy-3-cyclohexene-1-carboxylic-acid synthase, EC 2.2.1.9
   2-Oxoglutarate + H+ + Isochorismate => 2-Succinyl-5-enolpyruvyl-6-hydroxy-3-cyclohexene-1-carboxylate + CO2  (cytosol)
   Genes: 1158666.3.468.peg

24. 2-succinyl-6-hydroxy-2,4-cyclohexadiene-1-carboxylate synthase, EC 4.2.99.20
   2-Succinyl-5-enolpyruvyl-6-hydroxy-3-cyclohexene-1-carboxylate => 2-Succinyl-6-hydroxy-2,4-cyclohexadiene-1-carboxylate + Pyruvate  (cytosol)
   Genes: 1158666.3.469.peg